A KEGG organism pathway
Organism: Listeria welshimeri (Prokaryotes > Bacteria > Bacilli > Listeria)
Derived from the reference map by orthology, which does not show that the pathway is active here.

Reaction sequence 1
1. beta-D-Glucose 6-phosphate <=> D-Glucono-1,5-lactone 6-phosphate. beta-D-Glucose 6-phosphate + NADP+ <=> D-Glucono-1,5-lactone 6-phosphate + NADPH + H+ (R02736, EC 1.1.1.363, 1.1.1.49). Catalysed by glucose-6-phosphate 1-dehydrogenase: zwf (lwe1997). Alternatively: beta-D-Glucose 6-phosphate + NAD+ <=> D-Glucono-1,5-lactone 6-phosphate + NADH + H+ (R10907, EC 1.1.1.363). Catalysed by glucose-6-phosphate 1-dehydrogenase: zwf.
2. D-Glucono-1,5-lactone 6-phosphate <=> 6-Phospho-D-gluconate. D-Glucono-1,5-lactone 6-phosphate + H2O <=> 6-Phospho-D-gluconate (R02035, EC 3.1.1.31). Catalysed by 6-phosphogluconolactonase: lwe0524.
3. 6-Phospho-D-gluconate <=> D-Ribulose 5-phosphate. 6-Phospho-D-gluconate + NADP+ <=> D-Ribulose 5-phosphate + CO2 + NADPH + H+ (R01528, EC 1.1.1.44). Catalysed by 6-phosphogluconate dehydrogenase: gnd (lwe1392). Alternatively: 6-Phospho-D-gluconate + NAD+ <=> D-Ribulose 5-phosphate + CO2 + NADH + H+ (R10221, EC 1.1.1.343). Catalysed by 6-phosphogluconate dehydrogenase: gnd.
4. D-Ribulose 5-phosphate <=> D-Xylulose 5-phosphate (R01529, EC 5.1.3.1). Catalysed by ribulose-phosphate 3-epimerase: lwe0704, rpe (lwe1837), rpe (lwe2608), lwe2610.
5. From the product of step 3: D-Ribulose 5-phosphate <=> D-Ribose 5-phosphate. D-Ribose 5-phosphate <=> D-Ribulose 5-phosphate (R01056, EC 5.3.1.6). Catalysed by ribose 5-phosphate isomerase A: rpiA (lwe0958); ribose 5-phosphate isomerase B: rpiB (lwe0301), rpiB (lwe0705), rpiB (lwe2611), rpiB (lwe2623).
6. D-Ribose 5-phosphate + D-Xylulose 5-phosphate <=> Sedoheptulose 7-phosphate + D-Glyceraldehyde 3-phosphate. Sedoheptulose 7-phosphate + D-Glyceraldehyde 3-phosphate <=> D-Ribose 5-phosphate + D-Xylulose 5-phosphate (R01641, EC 2.2.1.1). Catalysed by transketolase: lwe0298, tkt (lwe1320), tkt (lwe2609).
7. Sedoheptulose 7-phosphate + D-Glyceraldehyde 3-phosphate <=> D-Erythrose 4-phosphate + D-Fructose 6-phosphate (R08575, EC 2.2.1.2). Catalysed by transaldolase: lwe0299, lwe2691.
8. D-Erythrose 4-phosphate + D-Xylulose 5-phosphate <=> D-Fructose 6-phosphate + D-Glyceraldehyde 3-phosphate. D-Fructose 6-phosphate + D-Glyceraldehyde 3-phosphate <=> D-Erythrose 4-phosphate + D-Xylulose 5-phosphate (R01067, EC 2.2.1.1). Catalysed by transketolase: lwe0298, tkt.
9. D-Fructose 6-phosphate <=> alpha-D-Glucose 6-phosphate. alpha-D-Glucose 6-phosphate <=> D-Fructose 6-phosphate (R13199, EC 5.3.1.9). Catalysed by glucose-6-phosphate isomerase: pgi (lwe2316).
10. alpha-D-Glucose 6-phosphate <=> beta-D-Glucose 6-phosphate (R02739, EC 5.3.1.9). Catalysed by glucose-6-phosphate isomerase: pgi.

Reaction sequence 2
1. Acetyl-CoA <=> Acetyl phosphate. Acetyl-CoA + Orthophosphate <=> CoA + Acetyl phosphate (R00230, EC 2.3.1.8). Catalysed by phosphate acetyltransferase: pta (lwe2124).
2. Acetyl phosphate <=> Acetate. ATP + Acetate <=> ADP + Acetyl phosphate (R00315, EC 2.7.2.1). Catalysed by acetate kinase: ackA2 (lwe1126), ackA (lwe1594).

Reaction sequence 3 (genes listed for only part of it)
1. CO2 + D-Ribulose 1,5-bisphosphate <=> 3-Phospho-D-glycerate. Reaction R00024. No gene is listed for this step.
2. 3-Phospho-D-glycerate <=> 3-Phospho-D-glyceroyl phosphate. ATP + 3-Phospho-D-glycerate <=> ADP + 3-Phospho-D-glyceroyl phosphate (R01512, EC 2.7.2.3). Catalysed by phosphoglycerate kinase: pgk (lwe2406).
3. 3-Phospho-D-glyceroyl phosphate <=> D-Glyceraldehyde 3-phosphate. D-Glyceraldehyde 3-phosphate + Orthophosphate + NAD+ <=> 3-Phospho-D-glyceroyl phosphate + NADH + H+ (R01061, EC 1.2.1.12). Catalysed by glyceraldehyde 3-phosphate dehydrogenase (phosphorylating): gap (lwe2408).
4. D-Glyceraldehyde 3-phosphate <=> Glycerone phosphate (R01015, EC 5.3.1.1). Catalysed by triosephosphate isomerase (TIM): lwe0302, tpi (lwe2405).
5. D-Glyceraldehyde 3-phosphate + Glycerone phosphate <=> D-Fructose 1,6-bisphosphate. D-Fructose 1,6-bisphosphate <=> Glycerone phosphate + D-Glyceraldehyde 3-phosphate (R01068, EC 4.1.2.13). Catalysed by fructose-bisphosphate aldolase, class II: lwe0316, lwe2152, lwe2153.
6. D-Fructose 1,6-bisphosphate <=> D-Fructose 6-phosphate. D-Fructose 1,6-bisphosphate + H2O <=> D-Fructose 6-phosphate + Orthophosphate (R00762, EC 3.1.3.11). Catalysed by fructose-1,6-bisphosphatase III: fbp (lwe0821).
7. D-Fructose 6-phosphate + D-Glyceraldehyde 3-phosphate <=> D-Erythrose 4-phosphate + D-Xylulose 5-phosphate. Reaction R01067 (lwe0298, tkt), as in step 8 of reaction sequence 1.
8. D-Erythrose 4-phosphate + Glycerone phosphate <=> Sedoheptulose 1,7-bisphosphate. Sedoheptulose 1,7-bisphosphate <=> Glycerone phosphate + D-Erythrose 4-phosphate (R01829, EC 4.1.2.13). Catalysed by fructose-bisphosphate aldolase, class II: lwe0316, lwe2152, lwe2153.
9. From the product of step 7: D-Erythrose 4-phosphate + D-Fructose 6-phosphate <=> Sedoheptulose 7-phosphate + D-Glyceraldehyde 3-phosphate. Reaction R08575 (lwe0299, lwe2691), as in step 7 of reaction sequence 1.
10. From the product of step 8: Sedoheptulose 1,7-bisphosphate <=> Sedoheptulose 7-phosphate. Reaction R01845. No gene is listed for this step.
11. Sedoheptulose 7-phosphate + D-Glyceraldehyde 3-phosphate <=> D-Ribose 5-phosphate + D-Xylulose 5-phosphate. Reaction R01641 (lwe0298, tkt), as in step 6 of reaction sequence 1.
12. D-Ribose 5-phosphate <=> D-Ribulose 5-phosphate. Reaction R01056 (rpiA, rpiB), as in step 5 of reaction sequence 1.
13. From the product of step 11: D-Xylulose 5-phosphate <=> D-Ribulose 5-phosphate. Reaction R01529 (lwe0704, rpe, lwe2610), as in step 4 of reaction sequence 1.
14. D-Ribulose 5-phosphate <=> D-Ribulose 1,5-bisphosphate. Reaction R01523. No gene is listed for this step.

Reaction sequence 4 (genes listed for only part of it)
1. Acetyl-CoA <=> Pyruvate. 2 Reduced ferredoxin + Acetyl-CoA + CO2 + 2 H+ <=> 2 Oxidized ferredoxin + Pyruvate + CoA (R01196, EC 1.2.7.1). Catalysed by pyruvate-ferredoxin/flavodoxin oxidoreductase: nifJ (lwe0820). Alternatively: Pyruvate + CoA + Oxidized flavodoxin <=> Acetyl-CoA + CO2 + Reduced flavodoxin (R10866, EC 1.2.8.1). Catalysed by pyruvate-ferredoxin/flavodoxin oxidoreductase: nifJ.
2. Pyruvate <=> Phosphoenolpyruvate. ATP + Pyruvate + Orthophosphate <=> AMP + Phosphoenolpyruvate + Diphosphate (R00206, EC 2.7.9.1). Catalysed by pyruvate, orthophosphate dikinase: ppdK (lwe1886).
3. Phosphoenolpyruvate <=> Oxaloacetate. Reaction R00345. No gene is listed for this step.
* Alternative to steps 2-3: Pyruvate <=> Oxaloacetate. ATP + Pyruvate + HCO3- <=> ADP + Orthophosphate + Oxaloacetate (R00344, EC 6.4.1.1). Catalysed by pyruvate carboxylase: pycA (lwe1050).
4. Oxaloacetate <=> (S)-Malate. Reaction R00342. No gene is listed for this step.
5. (S)-Malate <=> Fumarate. (S)-Malate <=> Fumarate + H2O (R01082, EC 4.2.1.2). Catalysed by fumarate hydratase, class II: fumC (lwe2242).
6. Fumarate <=> Succinate. Quinone + Succinate <=> Hydroquinone + Fumarate (R02164, EC 1.3.5.1). Catalysed by succinate dehydrogenase flavoprotein subunit: frdC (lwe0312).
7. Succinate <=> Succinyl-CoA. Reaction R00405. No gene is listed for this step.
8. Succinyl-CoA <=> 2-Oxoglutarate. Reaction R01197. No gene is listed for this step.
9. 2-Oxoglutarate <=> Isocitrate. Isocitrate + NADP+ <=> 2-Oxoglutarate + CO2 + NADPH + H+ (R00267, EC 1.1.1.42). Catalysed by isocitrate dehydrogenase: citC (lwe1579).
10. Isocitrate <=> cis-Aconitate. Isocitrate <=> cis-Aconitate + H2O (R01900, EC 4.2.1.3). Catalysed by aconitate hydratase: acnA (lwe1657).
11. cis-Aconitate <=> Citrate. Citrate <=> cis-Aconitate + H2O (R01325, EC 4.2.1.3). Catalysed by aconitate hydratase: acnA.
12. Citrate <=> (3S)-Citryl-CoA. Reaction R01322. No gene is listed for this step.
13. (3S)-Citryl-CoA <=> Oxaloacetate + Acetyl-CoA. Reaction R00354. No gene is listed for this step.

Further reactions
* Acetyl-CoA <=> Malonyl-CoA. ATP + Acetyl-CoA + HCO3- <=> ADP + Orthophosphate + Malonyl-CoA (R00742, EC 6.4.1.2). Catalysed by acetyl-CoA carboxylase, biotin carboxylase subunit: accC (lwe1372); acetyl-CoA carboxylase carboxyl transferase subunit alpha: accA (lwe1585); acetyl-CoA carboxylase carboxyl transferase subunit beta: accD (lwe1586); acetyl-CoA carboxylase biotin carboxyl carrier protein: lwe1371.
* Propenoyl-CoA <=> Propanoyl-CoA. Propanoyl-CoA + NADP+ <=> Propenoyl-CoA + NADPH + H+ (R00919, EC 1.3.1.-). Catalysed by acrylyl-CoA reductase (NADPH): lwe0734.
* Acetoacetyl-CoA <=> Acetyl-CoA. 2 Acetyl-CoA <=> CoA + Acetoacetyl-CoA (R00238, EC 2.3.1.9). Catalysed by acetyl-CoA C-acetyltransferase: lwe1431.
* Catechol <=> 2-Hydroxymuconate semialdehyde. Catechol + Oxygen <=> 2-Hydroxymuconate semialdehyde (R00816, EC 1.13.11.2). Catalysed by catechol 2,3-dioxygenase: lwe0613.
* 2-Hydroxymuconate <=> gamma-Oxalocrotonate (R03966, EC 5.3.2.6). Catalysed by 4-oxalocrotonate tautomerase: lwe2514.
* Acetaldehyde <=> Acetyl-CoA. Acetaldehyde + CoA + NAD+ <=> Acetyl-CoA + NADH + H+ (R00228, EC 1.2.1.10). Catalysed by acetaldehyde dehydrogenase (acetylating): lwe1137; acetaldehyde dehydrogenase / alcohol dehydrogenase: lwe1650.
* 4-Methylcatechol <=> 2-Hydroxy-5-methyl-cis,cis-muconic semialdehyde. 4-Methylcatechol + Oxygen <=> 2-Hydroxy-5-methyl-cis,cis-muconic semialdehyde (R05295, EC 1.13.11.2). Catalysed by catechol 2,3-dioxygenase: lwe0613.
* 2-Hydroxy-5-methyl-cis,cis-muconate <=> 2-Oxo-5-methyl-cis-muconate (R05389, EC 5.3.2.6). Catalysed by 4-oxalocrotonate tautomerase: lwe2514.
* Oxaloacetate + Acetyl-CoA <=> Citrate. Citrate + CoA <=> Acetyl-CoA + H2O + Oxaloacetate (R00351, EC 2.3.3.1, 2.3.3.5). Catalysed by citrate synthase: citZ (lwe1580).
* Isocitrate <=> Oxalosuccinate. Isocitrate + NADP+ <=> Oxalosuccinate + NADPH + H+ (R01899, EC 1.1.1.42). Catalysed by isocitrate dehydrogenase: citC.
* Oxalosuccinate <=> 2-Oxoglutarate. Oxalosuccinate <=> 2-Oxoglutarate + CO2 (R00268, EC 1.1.1.42). Catalysed by isocitrate dehydrogenase: citC.
* 2-Oxoglutarate <=> L-Glutamate. L-Glutamate + NADP+ + H2O <=> 2-Oxoglutarate + Ammonia + NADPH + H+ (R00248, EC 1.4.1.13, 1.4.1.4). Catalysed by glutamate dehydrogenase (NADP+): gdhA (lwe0526); glutamate synthase (NADPH) large chain: gltB (lwe1751); glutamate synthase (NADPH) small chain: gltD (lwe1750).
* 5-Oxopentanoate <=> Glutarate. 5-Oxopentanoate + NAD+ + H2O <=> Glutarate + NADH + H+ (R02401, EC 1.2.1.20). Catalysed by succinate-semialdehyde dehydrogenase / glutarate-semialdehyde dehydrogenase: gabD (lwe0897).
* Glycine <=> L-Serine. 5,10-Methylenetetrahydrofolate + Glycine + H2O <=> Tetrahydrofolate + L-Serine (R00945, EC 2.1.2.1). Catalysed by glycine hydroxymethyltransferase: glyA (lwe2488).
* D-Glycerate <=> 2-Phospho-D-glycerate. D-Glycerate + ATP <=> 2-Phospho-D-glycerate + ADP (R08572, EC 2.7.1.165). Catalysed by glycerate 2-kinase: garK-2 (lwe2762).
* 2-Phospho-D-glycerate <=> Phosphoenolpyruvate. 2-Phospho-D-glycerate <=> Phosphoenolpyruvate + H2O (R00658, EC 4.2.1.11). Catalysed by enolase 1/2/3: eno (lwe2403).
* Acetate <=> Acetyl-CoA. ATP + Acetate + CoA <=> AMP + Diphosphate + Acetyl-CoA (R00235, EC 6.2.1.1). Catalysed by acetyl-CoA synthetase: acsA (lwe2672).
* Formate + Tetrahydrofolate <=> 10-Formyltetrahydrofolate. Tetrahydrofolate + Formate + ATP <=> ADP + Orthophosphate + 10-Formyltetrahydrofolate (R00943, EC 6.3.4.3). Catalysed by formate--tetrahydrofolate ligase: fhs (lwe1896).
* 10-Formyltetrahydrofolate <=> 5,10-Methenyltetrahydrofolate. 5,10-Methenyltetrahydrofolate + H2O <=> 10-Formyltetrahydrofolate + H+ (R01655, EC 3.5.4.9). Catalysed by methylenetetrahydrofolate dehydrogenase (NADP+) / methenyltetrahydrofolate cyclohydrolase: folD (lwe1375).
* 5,10-Methenyltetrahydrofolate <=> 5,10-Methylenetetrahydrofolate. 5,10-Methylenetetrahydrofolate + NADP+ <=> 5,10-Methenyltetrahydrofolate + NADPH (R01220, EC 1.5.1.5). Catalysed by methylenetetrahydrofolate dehydrogenase (NADP+) / methenyltetrahydrofolate cyclohydrolase: folD.
* 5,10-Methylenetetrahydrofolate <=> 5-Methyltetrahydrofolate. 5-Methyltetrahydrofolate + NAD+ <=> 5,10-Methylenetetrahydrofolate + NADH + H+ (R07168, EC 1.5.1.54). Catalysed by methionine synthase / methylenetetrahydrofolate reductase (NADH): lwe1696.
* L-Aspartate <=> 4-Phospho-L-aspartate. ATP + L-Aspartate <=> ADP + 4-Phospho-L-aspartate (R00480, EC 2.7.2.4). Catalysed by aspartate kinase: dapG (lwe1190), lwe1453, lwe2323.
* 4-Phospho-L-aspartate <=> L-Aspartate 4-semialdehyde. L-Aspartate 4-semialdehyde + Orthophosphate + NADP+ <=> 4-Phospho-L-aspartate + NADPH + H+ (R02291, EC 1.2.1.11). Catalysed by aspartate-semialdehyde dehydrogenase: asd (lwe1454).
* Ascorbate <=> L-Ascorbate 6-phosphate. Protein N(pi)-phospho-L-histidine + Ascorbate <=> Protein histidine + L-Ascorbate 6-phosphate (R07671, EC 2.7.1.194). Catalysed by ascorbate PTS system EIIA or EIIAB component: lwe2600; ascorbate PTS system EIIB component: lwe2599; ascorbate PTS system EIIC component: lwe2598.
* D-Fructose 6-phosphate <=> D-Fructose 1,6-bisphosphate. ATP + D-Fructose 6-phosphate <=> ADP + D-Fructose 1,6-bisphosphate (R00756, EC 2.7.1.11). Catalysed by 6-phosphofructokinase 1: pfk (lwe1584).
* (Z)-But-2-ene-1,2,3-tricarboxylate <=> (2S,3R)-3-Hydroxybutane-1,2,3-tricarboxylate. (2S,3R)-3-Hydroxybutane-1,2,3-tricarboxylate <=> (Z)-But-2-ene-1,2,3-tricarboxylate + H2O (R04425, EC 4.2.1.99). Catalysed by aconitate hydratase A / 2-methylisocitrate dehydratase: acnA.
* Pyruvate <=> Phosphoenolpyruvate. ATP + Pyruvate <=> ADP + Phosphoenolpyruvate (R00200, EC 2.7.1.40). Catalysed by pyruvate kinase: pykA (lwe1583).
* Pyruvate <=> Acetyl-CoA. Pyruvate + CoA + NAD+ <=> Acetyl-CoA + CO2 + NADH + H+ (R00209, EC 1.2.1.104). Catalysed by pyruvate dehydrogenase E1 component subunit alpha: pdhA (lwe1028); pyruvate dehydrogenase E1 component subunit beta: pdhB (lwe1029); dihydrolipoyl dehydrogenase: pdhD (lwe1031), lwe1386; pyruvate dehydrogenase E2 component (dihydrolipoyllysine-residue acetyltransferase): pdhC (lwe1030).
* Pyruvate <=> Acetyl-CoA. Acetyl-CoA + Formate <=> CoA + Pyruvate (R00212, EC 2.3.1.54). Catalysed by formate C-acetyltransferase: pflB (lwe1422), lwe1943.
* Succinate semialdehyde <=> Succinate. Succinate semialdehyde + NAD+ + H2O <=> Succinate + NADH + H+ (R00713, EC 1.2.1.16). Catalysed by succinate-semialdehyde dehydrogenase / glutarate-semialdehyde dehydrogenase: gabD.
* Succinate semialdehyde <=> Succinate. Succinate semialdehyde + NADP+ + H2O <=> Succinate + NADPH + H+ (R00714, EC 1.2.1.16, 1.2.1.79). Catalysed by succinate-semialdehyde dehydrogenase / glutarate-semialdehyde dehydrogenase: gabD.
* L-Glutamate <=> L-Glutamine. 2 L-Glutamate + NADP+ <=> L-Glutamine + 2-Oxoglutarate + NADPH + H+ (R00114, EC 1.4.1.13). Catalysed by glutamate synthase (NADPH) large chain: gltB; glutamate synthase (NADPH) small chain: gltD.
* 2-Oxoglutarate <=> Succinyl-CoA. 2-Oxoglutarate + CoA + NAD+ <=> Succinyl-CoA + CO2 + NADH + H+ (R08549, EC 1.2.1.105). Catalysed by dihydrolipoyl dehydrogenase: pdhD, lwe1386.
* L-Glutamate <=> 4-Aminobutanoate. L-Glutamate <=> 4-Aminobutanoate + CO2 (R00261, EC 4.1.1.15). Catalysed by glutamate decarboxylase: gadB (lwe2381).
* L-Glutamyl-tRNA(Glu) <=> (S)-4-Amino-5-oxopentanoate. L-Glutamyl-tRNA(Glu) + NADPH + H+ <=> (S)-4-Amino-5-oxopentanoate + tRNA(Glu) + NADP+ (R04109, EC 1.2.1.70). Catalysed by glutamyl-tRNA reductase: hemA (lwe1570).
* (S)-4-Amino-5-oxopentanoate <=> 5-Aminolevulinate. 5-Aminolevulinate <=> (S)-4-Amino-5-oxopentanoate (R02272, EC 5.4.3.8). Catalysed by glutamate-1-semialdehyde 2,1-aminomutase: hemL (lwe1566), gsaB (lwe1703).
* 5-Aminolevulinate <=> Porphobilinogen. 2 5-Aminolevulinate <=> Porphobilinogen + 2 H2O (R00036, EC 4.2.1.24). Catalysed by porphobilinogen synthase: hemB (lwe1567).
* Porphobilinogen <=> Hydroxymethylbilane. 4 Porphobilinogen + H2O <=> Hydroxymethylbilane + 4 Ammonia (R00084, EC 2.5.1.61). Catalysed by hydroxymethylbilane synthase: hemC (lwe1569).
* Hydroxymethylbilane <=> Uroporphyrinogen III. Hydroxymethylbilane <=> Uroporphyrinogen III + H2O (R03165, EC 4.2.1.75). Catalysed by uroporphyrinogen-III synthase: hemD (lwe1568); uroporphyrinogen III methyltransferase / synthase: hemD (lwe1158).
* Uroporphyrinogen III <=> Precorrin 2. 2 S-Adenosyl-L-methionine + Uroporphyrinogen III <=> 2 S-Adenosyl-L-homocysteine + Precorrin 2 (R03194, EC 2.1.1.107). Catalysed by uroporphyrinogen III methyltransferase / synthase: hemD.
* 3-Phospho-D-glycerate <=> 3-Phosphonooxypyruvate. 3-Phospho-D-glycerate + NAD+ <=> 3-Phosphonooxypyruvate + NADH + H+ (R01513, EC 1.1.1.95). Catalysed by D-3-phosphoglycerate dehydrogenase / 2-oxoglutarate reductase: lwe2754.
* Glycerone phosphate <=> Methylglyoxal. Glycerone phosphate <=> Methylglyoxal + Orthophosphate (R01016, EC 4.2.3.3). Catalysed by methylglyoxal synthase: mgsA (lwe1925).
* D-Ribose 5-phosphate <=> 5-Phospho-alpha-D-ribose 1-diphosphate. ATP + D-Ribose 5-phosphate <=> AMP + 5-Phospho-alpha-D-ribose 1-diphosphate (R01049, EC 2.7.6.1). Catalysed by ribose-phosphate pyrophosphokinase: prs (lwe0168), prs (lwe0466).
* D-Lysine <=> 6-Amino-2-oxohexanoate. D-Lysine + 2-Oxo acid <=> 6-Amino-2-oxohexanoate + D-Amino acid (R02851, EC 2.6.1.21). Catalysed by D-alanine transaminase: dat (lwe1635).
* L-Serine <=> O-Acetyl-L-serine. L-Serine + Acetyl-CoA <=> O-Acetyl-L-serine + CoA (R00586, EC 2.3.1.30). Catalysed by serine O-acetyltransferase: cysE (lwe0201).
* Hydrogen sulfide + O-Acetyl-L-serine <=> Acetate + L-Cysteine. O-Acetyl-L-serine + Hydrogen sulfide <=> L-Cysteine + Acetate (R00897, EC 2.5.1.47). Catalysed by cysteine synthase: cysK (lwe0186).
* L-Serine <=> 5,10-Methylenetetrahydromethanopterin. L-Serine + 5,6,7,8-Tetrahydromethanopterin <=> 5,10-Methylenetetrahydromethanopterin + Glycine + H2O (R09099, EC 2.1.2.1). Catalysed by glycine hydroxymethyltransferase: glyA.
* 2-Phospho-D-glycerate <=> 3-Phospho-D-glycerate (R01518, EC 5.4.2.11, 5.4.2.12). Catalysed by 2,3-bisphosphoglycerate-dependent phosphoglycerate mutase: gpm (lwe2222); 2,3-bisphosphoglycerate-independent phosphoglycerate mutase: pgm (lwe2404).
* alpha-D-Glucose 6-phosphate <=> beta-D-Fructose 6-phosphate (R02740, EC 5.3.1.9). Catalysed by glucose-6-phosphate isomerase: pgi.
* Formate <=> CO2. Formate + NAD+ <=> H+ + CO2 + NADH (R00519, EC 1.17.1.9). Catalysed by formate dehydrogenase major subunit: lwe2536.
* 2,3-Dihydroxytoluene <=> 2-Hydroxy-6-keto-2,4-heptadienoate. 2,3-Dihydroxytoluene + Oxygen <=> 2-Hydroxy-6-keto-2,4-heptadienoate (R04089, EC 1.13.11.2). Catalysed by catechol 2,3-dioxygenase: lwe0613.
* D-Gluconic acid <=> 6-Phospho-D-gluconate. ATP + D-Gluconic acid <=> ADP + 6-Phospho-D-gluconate (R01737, EC 2.7.1.12). Catalysed by gluconokinase: lwe2664.
* L-Aspartate 4-semialdehyde <=> (2S,4S)-4-Hydroxy-2,3,4,5-tetrahydrodipicolinate. L-Aspartate 4-semialdehyde + Pyruvate <=> (2S,4S)-4-Hydroxy-2,3,4,5-tetrahydrodipicolinate + H2O (R10147, EC 4.3.3.7). Catalysed by 4-hydroxy-tetrahydrodipicolinate synthase: dapA (lwe1452).
* Ammonia <=> L-Glutamine. ATP + L-Glutamate + Ammonia <=> ADP + Orthophosphate + L-Glutamine (R00253, EC 6.3.1.2). Catalysed by glutamine synthetase: glnA (lwe1314).
* Allantoate <=> (S)-Ureidoglycine. Allantoate + H2O <=> (S)-Ureidoglycine + Ammonia + CO2 (R02423, EC 3.5.3.9). Catalysed by allantoate deiminase: lwe0498.
* Acrylic acid <=> Acrylamide. Acrylic acid + Ammonia <=> Acrylamide + H2O (R05551, EC 3.5.1.4). Catalysed by amidase: lwe2553.
* 3'-Phosphoadenylyl sulfate <=> Adenylyl sulfate. 3'-Phosphoadenylyl sulfate + H2O <=> Adenylyl sulfate + Orthophosphate (R00508, EC 3.1.3.7). Catalysed by bifunctional oligoribonuclease and PAP phosphatase NrnA: lwe1588.
* O-Succinyl-L-homoserine + Hydrogen sulfide <=> L-Homocysteine + Succinate (R01288, EC 2.5.1.48). Catalysed by cystathionine gamma-synthase: lwe1698.
* D-Glucose 1-phosphate <=> UDP-glucose. UTP + D-Glucose 1-phosphate <=> Diphosphate + UDP-glucose (R00289, EC 2.7.7.9). Catalysed by UTP--glucose-1-phosphate uridylyltransferase: galU (lwe1059).
* Ethanol <=> Acetaldehyde. Ethanol + NAD+ <=> Acetaldehyde + NADH + H+ (R00754, EC 1.1.1.1). Catalysed by acetaldehyde dehydrogenase / alcohol dehydrogenase: lwe1650.
* D-Fructose 1-phosphate <=> Glycerone phosphate. D-Fructose 1-phosphate <=> Glycerone phosphate + D-Glyceraldehyde (R02568, EC 4.1.2.13). Catalysed by fructose-bisphosphate aldolase, class II: lwe0316, lwe2152, lwe2153.
* alpha-D-Glucose <=> beta-D-Glucose (R01602, EC 5.1.3.3). Catalysed by aldose 1-epimerase: mro (lwe2424).
* beta-D-Glucose <=> beta-D-Glucose 6-phosphate. ATP + beta-D-Glucose <=> ADP + beta-D-Glucose 6-phosphate (R01600, EC 2.7.1.2). Catalysed by glucokinase: glcK (lwe1354).
* alpha-D-Glucose <=> alpha-D-Glucose 6-phosphate. ATP + alpha-D-Glucose <=> ADP + alpha-D-Glucose 6-phosphate (R01786, EC 2.7.1.2). Catalysed by glucokinase: glcK.
* D-Glucose 1-phosphate <=> alpha-D-Glucose 6-phosphate (R00959, EC 5.4.2.2). Catalysed by phosphoglucomutase: lwe2423.
* Butanal <=> Butanoyl-CoA. Butanal + CoA + NAD+ <=> Butanoyl-CoA + NADH + H+ (R01172, EC 1.2.1.10). Catalysed by acetaldehyde dehydrogenase (acetylating): lwe1137; acetaldehyde dehydrogenase / alcohol dehydrogenase: lwe1650.
* 2-Deoxy-5-keto-D-gluconic acid 6-phosphate <=> Glycerone phosphate. 2-Deoxy-5-keto-D-gluconic acid 6-phosphate <=> 3-Oxopropanoate + Glycerone phosphate (R05378, EC 4.1.2.29). Catalysed by 6-phospho-5-dehydro-2-deoxy-D-gluconate aldolase: fbaA (lwe2506).
* Benzoyl phosphate <=> Benzoate. Benzoyl phosphate + H2O <=> Benzoate + Orthophosphate (R01421, EC 3.6.1.7). Catalysed by acylphosphatase: lwe1397.
* L-Homoserine <=> O-Phospho-L-homoserine. ATP + L-Homoserine <=> ADP + O-Phospho-L-homoserine (R01771, EC 2.7.1.39). Catalysed by homoserine kinase: thrB (lwe2494).
* O-Phospho-L-homoserine <=> L-Threonine. O-Phospho-L-homoserine + H2O <=> L-Threonine + Orthophosphate (R01466, EC 4.2.3.1). Catalysed by threonine synthase: thrC (lwe2495).
* L-Homoserine <=> L-Aspartate 4-semialdehyde. L-Homoserine + NAD+ <=> L-Aspartate 4-semialdehyde + NADH + H+ (R01773, EC 1.1.1.3). Catalysed by homoserine dehydrogenase: hom (lwe2496).
* L-Homoserine <=> L-Aspartate 4-semialdehyde. L-Homoserine + NADP+ <=> L-Aspartate 4-semialdehyde + NADPH + H+ (R01775, EC 1.1.1.3). Catalysed by homoserine dehydrogenase: hom.
* L-Homoserine <=> O-Succinyl-L-homoserine. Succinyl-CoA + L-Homoserine <=> CoA + O-Succinyl-L-homoserine (R01777, EC 2.3.1.46). Catalysed by homoserine O-acetyltransferase/O-succinyltransferase: metX (lwe0561).
* L-Rhamnulose 1-phosphate <=> (S)-Lactaldehyde + Glycerone phosphate. L-Rhamnulose 1-phosphate <=> Glycerone phosphate + (S)-Lactaldehyde (R02263, EC 4.1.2.19). Catalysed by rhamnulose-1-phosphate aldolase: rhaD (lwe0347).
* (S)-Lactate <=> Pyruvate. (S)-Lactate + NAD+ <=> Pyruvate + NADH + H+ (R00703, EC 1.1.1.27). Catalysed by L-lactate dehydrogenase: ldh (lwe0172), ldhB (lwe1547), lwe1685.
* N-Succinyl-LL-2,6-diaminoheptanedioate <=> LL-2,6-Diaminoheptanedioate. N-Succinyl-LL-2,6-diaminoheptanedioate + H2O <=> Succinate + LL-2,6-Diaminoheptanedioate (R02734, EC 3.5.1.18). Catalysed by succinyl-diaminopimelate desuccinylase: lwe0235, lwe1636.
* LL-2,6-Diaminoheptanedioate <=> meso-2,6-Diaminoheptanedioate (R02735, EC 5.1.1.7). Catalysed by diaminopimelate epimerase: dapF (lwe2038).
* meso-2,6-Diaminoheptanedioate <=> L-Lysine. meso-2,6-Diaminoheptanedioate <=> L-Lysine + CO2 (R00451, EC 4.1.1.20). Catalysed by diaminopimelate decarboxylase: lysA (lwe1978).
* L-Fuculose 1-phosphate <=> (S)-Lactaldehyde + Glycerone phosphate. L-Fuculose 1-phosphate <=> Glycerone phosphate + (S)-Lactaldehyde (R02262, EC 4.1.2.17). Catalysed by L-fuculose-phosphate aldolase: lwe2115.
* D-Fructose <=> D-Fructose 1-phosphate. Protein N(pi)-phospho-L-histidine + D-Fructose <=> Protein histidine + D-Fructose 1-phosphate (R03232, EC 2.7.1.202). Catalysed by fructose PTS system EIIA component: lwe0314, lwe0362, lwe0386, lwe0598, lwe2156, fruA (lwe2287); fructose PTS system EIIB component: fruA (lwe2287), PTS system (lwe0363), lwe0387, lwe2155; fructose PTS system EIIBC or EIIC component: fruA (lwe2287), PTS system (lwe0315), PTS system (lwe0364), lwe0388, lwe2154.
* 2-Carboxy-2,5-dihydro-5-oxofuran-2-acetate <=> 2-Oxo-2,3-dihydrofuran-5-acetate. 2-Carboxy-2,5-dihydro-5-oxofuran-2-acetate <=> 2-Oxo-2,3-dihydrofuran-5-acetate + CO2 (R03470, EC 4.1.1.44). Catalysed by 4-carboxymuconolactone decarboxylase: lwe1803.
* D-Allose 6-phosphate <=> D-Allulose 6-phosphate (R09030, EC 5.3.1.6). Catalysed by ribose 5-phosphate isomerase B: rpiB.
* O-Phospho-L-serine <=> 3-Phosphonooxypyruvate. O-Phospho-L-serine + 2-Oxoglutarate <=> 3-Phosphonooxypyruvate + L-Glutamate (R04173, EC 2.6.1.52). Catalysed by phosphoserine aminotransferase: serC (lwe2755).
* 2,3,4,5-Tetrahydrodipicolinate <=> (2S,4S)-4-Hydroxy-2,3,4,5-tetrahydrodipicolinate. 2,3,4,5-Tetrahydrodipicolinate + NAD+ + H2O <=> (2S,4S)-4-Hydroxy-2,3,4,5-tetrahydrodipicolinate + NADH + H+ (R04198, EC 1.17.1.8). Catalysed by 4-hydroxy-tetrahydrodipicolinate reductase: dapB (lwe1926).
* 2,3,4,5-Tetrahydrodipicolinate <=> (2S,4S)-4-Hydroxy-2,3,4,5-tetrahydrodipicolinate. 2,3,4,5-Tetrahydrodipicolinate + NADP+ + H2O <=> (2S,4S)-4-Hydroxy-2,3,4,5-tetrahydrodipicolinate + NADPH + H+ (R04199, EC 1.17.1.8). Catalysed by 4-hydroxy-tetrahydrodipicolinate reductase: dapB.
* N-Succinyl-LL-2,6-diaminoheptanedioate <=> N-Succinyl-2-L-amino-6-oxoheptanedioate. N-Succinyl-LL-2,6-diaminoheptanedioate + 2-Oxoglutarate <=> N-Succinyl-2-L-amino-6-oxoheptanedioate + L-Glutamate (R04475, EC 2.6.1.17). Catalysed by acetylornithine/N-succinyldiaminopimelate aminotransferase: argD (lwe1601).
* 3-Sulfocatechol <=> 2-Hydroxymuconate. 3-Sulfocatechol + Oxygen + H2O <=> 2-Hydroxymuconate + Sulfite (R07795, EC 1.13.11.2). Catalysed by catechol 2,3-dioxygenase: lwe0613.
* trans-3-Chloro-2-propene-1-ol <=> trans-3-Chloroallyl aldehyde. trans-3-Chloro-2-propene-1-ol + NAD+ <=> trans-3-Chloroallyl aldehyde + NADH + H+ (R05233, EC 1.1.1.1). Catalysed by acetaldehyde dehydrogenase / alcohol dehydrogenase: lwe1650.
* cis-3-Chloro-2-propene-1-ol <=> cis-3-Chloroallyl aldehyde. cis-3-Chloro-2-propene-1-ol + NAD+ <=> cis-3-Chloroallyl aldehyde + NADH + H+ (R05234, EC 1.1.1.1). Catalysed by acetaldehyde dehydrogenase / alcohol dehydrogenase: lwe1650.
* 3-Vinylcatechol <=> 2-Hydroxy-6-oxoocta-2,4,7-trienoate. 3-Vinylcatechol + Oxygen <=> 2-Hydroxy-6-oxoocta-2,4,7-trienoate (R05404, EC 1.13.11.2). Catalysed by catechol 2,3-dioxygenase: lwe0613.
* 4-Chlorocatechol <=> 5-Chloro-2-hydroxymuconic semialdehyde. 4-Chlorocatechol + Oxygen <=> 5-Chloro-2-hydroxymuconic semialdehyde (R05406, EC 1.13.11.2). Catalysed by catechol 2,3-dioxygenase: lwe0613.
* Lactoyl-CoA <=> (S)-Lactate. Lactoyl-CoA + Acetate <=> (S)-Lactate + Acetyl-CoA (R05508, EC 2.8.3.1). Catalysed by propionate CoA-transferase: pct (lwe2190).
* 1-Hydroxymethylnaphthalene <=> 1-Naphthaldehyde. 1-Hydroxymethylnaphthalene + NAD+ <=> 1-Naphthaldehyde + NADH + H+ (R06917, EC 1.1.1.1). Catalysed by acetaldehyde dehydrogenase / alcohol dehydrogenase: lwe1650.
* (2-Naphthyl)methanol <=> 2-Naphthaldehyde. (2-Naphthyl)methanol + NAD+ <=> 2-Naphthaldehyde + NADH + H+ (R06927, EC 1.1.1.1). Catalysed by acetaldehyde dehydrogenase / alcohol dehydrogenase: lwe1650.
* 2-Phenylacetamide <=> Phenylacetic acid. 2-Phenylacetamide + H2O <=> Phenylacetic acid + Ammonia (R02540, EC 3.5.1.4). Catalysed by amidase: lwe2553.
* Benzamide <=> Benzoate. Benzamide + H2O <=> Benzoate + Ammonia (R05590, EC 3.5.1.4). Catalysed by amidase: lwe2553.

Name of this pathway: Microbial metabolism in diverse environments - Listeria welshimeri
KEGG pathway lwe01120
Class: Pathway map

Modules complete in this genome
* Pentose phosphate pathway (Pentose phosphate cycle) (M00004)
* Pentose phosphate pathway, oxidative phase, glucose-6P => ribulose-5P (M00006)
* Pentose phosphate pathway, non-oxidative phase, fructose-6P => ribose-5P (M00007)
* Phosphate acetyltransferase-acetate kinase pathway, acetyl-CoA => acetate (M00579)
